A KEGG organism pathway
Organism: Pyrobaculum islandicum (Prokaryotes > Archaea > Thermoproteota > Pyrobaculum)
The steps and any description are KEGG's general ones. This genome's genes are matched to them by orthology.
Only part of this genome's gene assignments is listed here.

[Reaction sequence 1]
Step 1: UMP <=> UDP. ATP + UMP <=> ADP + UDP (R00158, EC 2.7.4.22). Catalysed by uridylate kinase: Pisl_0530.
Step 2: UDP <=> UTP. ATP + UDP <=> ADP + UTP (R00156, EC 2.7.4.6). Catalysed by nucleoside-diphosphate kinase: Pisl_1626.
Step 3: UTP => CTP. ATP + UTP + Ammonia <=> ADP + Orthophosphate + CTP (R00571, EC 6.3.4.2). Catalysed by CTP synthase: Pisl_0799. Alternatively: ATP + UTP + L-Glutamine + H2O <=> ADP + Orthophosphate + CTP + L-Glutamate (R00573, EC 6.3.4.2). Catalysed by CTP synthase: Pisl_0799.
Step 4: CTP <=> CDP. ATP + CDP <=> ADP + CTP (R00570, EC 2.7.4.6). Catalysed by nucleoside-diphosphate kinase: Pisl_1626.

[Reaction sequence 2]
Step 1: IMP => N6-(1,2-Dicarboxyethyl)-AMP. GTP + IMP + L-Aspartate <=> GDP + Orthophosphate + N6-(1,2-Dicarboxyethyl)-AMP (R01135, EC 6.3.4.4). Catalysed by adenylosuccinate synthase: Pisl_1196.
Step 2: N6-(1,2-Dicarboxyethyl)-AMP => AMP. N6-(1,2-Dicarboxyethyl)-AMP <=> Fumarate + AMP (R01083, EC 4.3.2.2). Catalysed by adenylosuccinate lyase: Pisl_1197.
Step 3: AMP <=> ADP. ATP + AMP <=> 2 ADP (R00127, EC 2.7.4.3). Catalysed by adenylate kinase: Pisl_0356, Pisl_1687; adenylate kinase: Pisl_0374.
Step 4: ADP <=> ATP. ATP + NDP <=> ADP + Nucleoside triphosphate (R00331, EC 2.7.4.6). Catalysed by nucleoside-diphosphate kinase: Pisl_1626.

[Reaction sequence 3]
Step 1: ADP => dADP. dADP + Thioredoxin disulfide + H2O <=> Thioredoxin + ADP (R02017, EC 1.17.4.1). Catalysed by ribonucleoside-diphosphate reductase alpha chain: Pisl_0525.
Step 2: dADP <=> dATP. ATP + dADP <=> ADP + dATP (R01137, EC 2.7.4.6). Catalysed by nucleoside-diphosphate kinase: Pisl_1626.
Step 3: New starting compound: GDP => dGDP. dGDP + Thioredoxin disulfide + H2O <=> GDP + Thioredoxin (R02019, EC 1.17.4.1). Catalysed by ribonucleoside-diphosphate reductase alpha chain: Pisl_0525.
Step 4: dGDP <=> dGTP. ATP + dGDP <=> ADP + dGTP (R01857, EC 2.7.4.6). Catalysed by nucleoside-diphosphate kinase: Pisl_1626.
Step 5: New starting compound: CDP => dCDP. dCDP + Thioredoxin disulfide + H2O <=> Thioredoxin + CDP (R02024, EC 1.17.4.1). Catalysed by ribonucleoside-diphosphate reductase alpha chain: Pisl_0525.
Step 6: dCDP <=> dCTP. ATP + dCDP <=> ADP + dCTP (R02326, EC 2.7.4.6). Catalysed by nucleoside-diphosphate kinase: Pisl_1626.
Step 7: New starting compound: UDP <=> dUDP. dUDP + Thioredoxin disulfide + H2O <=> Thioredoxin + UDP (R02018, EC 1.17.4.1). Catalysed by ribonucleoside-diphosphate reductase alpha chain: Pisl_0525.
Step 8: dUDP <=> dUTP. ATP + dUDP <=> ADP + dUTP (R02331, EC 2.7.4.6). Catalysed by nucleoside-diphosphate kinase: Pisl_1626.

[Reaction sequence 4 (genes listed for only part of it)]
Step 1: UDP <=> dUDP. Reaction R02018 (Pisl_0525), as in step 7 of reaction sequence 3.
Step 2: dUDP <=> dUTP. Reaction R02331 (Pisl_1626), as in step 8 of reaction sequence 3.
Step 3: dUTP => dUMP. Reaction R02100.
Step 4: dUMP => dTMP. 5,10-Methylenetetrahydrofolate + dUMP + NADPH + H+ <=> Tetrahydrofolate + dTMP + NADP+ (R06613, EC 2.1.1.148). Catalysed by thymidylate synthase (FAD): Pisl_1753.
Step 5: dTMP => dTDP. ATP + dTMP <=> ADP + dTDP (R02094, EC 2.7.4.9). Catalysed by dTMP kinase: Pisl_1194.
Step 6: dTDP <=> dTTP. ATP + dTDP <=> ADP + dTTP (R02093, EC 2.7.4.6). Catalysed by nucleoside-diphosphate kinase: Pisl_1626.

[Reaction sequence 5 (genes listed for only part of it)]
Step 1: IMP => Xanthosine 5'-phosphate. Reaction R01130.
Step 2: Xanthosine 5'-phosphate => GMP. ATP + Xanthosine 5'-phosphate + Ammonia <=> AMP + Diphosphate + GMP (R01230, EC 6.3.5.2). Catalysed by GMP synthase (glutamine-hydrolysing): Pisl_0600. Alternatively: ATP + Xanthosine 5'-phosphate + L-Glutamine + H2O <=> AMP + Diphosphate + GMP + L-Glutamate (R01231, EC 6.3.5.2). Catalysed by GMP synthase (glutamine-hydrolysing): Pisl_0600.
Step 3: GMP <=> GDP. Reaction R00332.
Step 4: GDP <=> GTP. ATP + GDP <=> ADP + GTP (R00330, EC 2.7.4.6). Catalysed by nucleoside-diphosphate kinase: Pisl_1626.

[Further reactions]
- IMP => Inosine. IMP + H2O <=> Inosine + Orthophosphate (R01126, EC 3.1.3.5). Catalysed by 5'/3'-nucleotidase: Pisl_0305, Pisl_0936.
- AMP => Adenosine. AMP + H2O <=> Adenosine + Orthophosphate (R00183, EC 3.1.3.5). Catalysed by 5'/3'-nucleotidase: Pisl_0305, Pisl_0936.
- GMP => Guanosine. GMP + H2O <=> Guanosine + Orthophosphate (R01227, EC 3.1.3.5). Catalysed by 5'/3'-nucleotidase: Pisl_0305, Pisl_0936.
- dGMP => Deoxyguanosine. dGMP + H2O <=> Deoxyguanosine + Orthophosphate (R01968, EC 3.1.3.5). Catalysed by 5'/3'-nucleotidase: Pisl_0305, Pisl_0936.
- Uracil => UMP. UMP + Diphosphate <=> Uracil + 5-Phospho-alpha-D-ribose 1-diphosphate (R00966, EC 2.4.2.9). Catalysed by uracil phosphoribosyltransferase: Pisl_1643.
- UMP => Uridine. UMP + H2O <=> Uridine + Orthophosphate (R00963, EC 3.1.3.5). Catalysed by 5'/3'-nucleotidase: Pisl_0305, Pisl_0936.
- Uridine <=> Uracil. Uridine + Orthophosphate <=> Uracil + alpha-D-Ribose 1-phosphate (R01876, EC 2.4.2.3). Catalysed by uridine phosphorylase: Pisl_0469.
- CMP => Cytidine. CMP + H2O <=> Cytidine + Orthophosphate (R00511, EC 3.1.3.5). Catalysed by 5'/3'-nucleotidase: Pisl_0305, Pisl_0936.
- CMP <=> CDP. ATP + CMP <=> ADP + CDP (R00512, EC 2.7.4.25). Catalysed by CMP/dCMP kinase: Pisl_0399.
- Cytidine => Uridine. Cytidine + H2O <=> Uridine + Ammonia (R01878, EC 3.5.4.5). Catalysed by cytidine deaminase: Pisl_1085.
- dUMP => dUDP. ATP + dUMP <=> ADP + dUDP (R02098, EC 2.7.4.9). Catalysed by dTMP kinase: Pisl_1194.
- dUMP => Deoxyuridine. dUMP + H2O <=> Deoxyuridine + Orthophosphate (R02102, EC 3.1.3.5). Catalysed by 5'/3'-nucleotidase: Pisl_0305, Pisl_0936.
- dCMP => Deoxycytidine. dCMP + H2O <=> Deoxycytidine + Orthophosphate (R01664, EC 3.1.3.5). Catalysed by 5'/3'-nucleotidase: Pisl_0305, Pisl_0936.
- dCMP <=> dCDP. ATP + dCMP <=> ADP + dCDP (R01665, EC 2.7.4.25). Catalysed by CMP/dCMP kinase: Pisl_0399.
- Deoxycytidine => Deoxyuridine. Deoxycytidine + H2O <=> Deoxyuridine + Ammonia (R02485, EC 3.5.4.5). Catalysed by cytidine deaminase: Pisl_1085.
- dCTP => dUTP. dCTP + H2O <=> dUTP + Ammonia (R02325, EC 3.5.4.13). Catalysed by dCTP deaminase: Pisl_1825.
- dTMP => Thymidine. dTMP + H2O <=> Thymidine + Orthophosphate (R01569, EC 3.1.3.5). Catalysed by 5'/3'-nucleotidase: Pisl_0305, Pisl_0936.
- Xanthosine 5'-phosphate => Xanthosine. Xanthosine 5'-phosphate + H2O <=> Xanthosine + Orthophosphate (R02719, EC 3.1.3.5). Catalysed by 5'/3'-nucleotidase: Pisl_0305, Pisl_0936.
- ATP => ADP. ATP + H2O <=> ADP + Orthophosphate (R00086, EC 3.6.1.15). Catalysed by nucleoside-triphosphatase: Pisl_0548.
- ATP => dATP. ATP + Formate <=> dATP + CO2 + H2O (R11634, EC 1.1.98.6). Catalysed by ribonucleoside-triphosphate reductase (formate): Pisl_0226.
- GTP => dGTP. GTP + Formate <=> dGTP + CO2 + H2O (R11633, EC 1.1.98.6). Catalysed by ribonucleoside-triphosphate reductase (formate): Pisl_0226.
- UTP => dUTP. UTP + Formate <=> dUTP + CO2 + H2O (R11635, EC 1.1.98.6). Catalysed by ribonucleoside-triphosphate reductase (formate): Pisl_0226.
- CTP => dCTP. CTP + Formate <=> dCTP + CO2 + H2O (R11636, EC 1.1.98.6). Catalysed by ribonucleoside-triphosphate reductase (formate): Pisl_0226.
- XTP => Xanthosine 5'-phosphate. XTP + H2O <=> Xanthosine 5'-phosphate + Diphosphate (R02720, EC 3.6.1.66). Catalysed by XTP/dITP diphosphohydrolase: Pisl_0615.
- dIDP <=> dITP. ATP + dIDP <=> ADP + dITP (R03530, EC 2.7.4.6). Catalysed by nucleoside-diphosphate kinase: Pisl_1626.
- dITP => 2'-Deoxyinosine 5'-phosphate. dITP + H2O <=> 2'-Deoxyinosine 5'-phosphate + Diphosphate (R03531, EC 3.6.1.66). Catalysed by XTP/dITP diphosphohydrolase: Pisl_0615.
- 2'-Deoxyinosine 5'-phosphate => Deoxyinosine. 2'-Deoxyinosine 5'-phosphate + H2O <=> Deoxyinosine + Orthophosphate (R12958, EC 3.1.3.5). Catalysed by 5'/3'-nucleotidase: Pisl_0305, Pisl_0936.
- XTP => XDP. XTP + H2O <=> XDP + Orthophosphate (R12589, EC 3.6.1.73). Catalysed by inosine/xanthosine triphosphatase: Pisl_1392.
- ITP => IDP. ITP + H2O <=> IDP + Orthophosphate (R00719, EC 3.6.1.73). Catalysed by inosine/xanthosine triphosphatase: Pisl_1392.
- IDP <=> ITP. ATP + IDP <=> ADP + ITP (R00722, EC 2.7.4.6). Catalysed by nucleoside-diphosphate kinase: Pisl_1626.
- dAMP <=> dADP. ATP + dAMP <=> ADP + dADP (R01547, EC 2.7.4.3). Catalysed by adenylate kinase: Pisl_0356, Pisl_1687; adenylate kinase: Pisl_0374.
- dAMP => Deoxyadenosine. dAMP + H2O <=> Deoxyadenosine + Orthophosphate (R02088, EC 3.1.3.5). Catalysed by 5'/3'-nucleotidase: Pisl_0305, Pisl_0936.

The pathway described above: Nucleotide metabolism - Pyrobaculum islandicum
KEGG pathway pis01232
Class: Pathway map

[Modules complete in this genome]
- Adenine ribonucleotide biosynthesis, IMP => ADP,ATP (M00049)
- Pyrimidine ribonucleotide biosynthesis, UMP => UDP/UTP,CDP/CTP (M00052)
